Cardiolipin Biosynthesis CL(10:0/12:0/16:1(11Z)/24:1(9Z)) (PW003826)

Organism: Saccharomyces cerevisiae S288C
Source: YMDB

Reactions of these enzymes among the pathway's metabolites
1. PA(10:0/12:0) + Hydrogen Ion + Cytidine triphosphate => Pyrophosphate + CDP-DG(10:0/12:0); enzyme: Phosphatidate cytidylyltransferase (CDS1), Phosphatidate cytidylyltransferase, mitochondrial (TAM41)
2. CDP-DG(10:0/12:0) + Glycerol 3-phosphate => PGP(16:0/16:0) + Hydrogen Ion + Cytidine monophosphate; enzyme: CDP-diacylglycerol--glycerol-3-phosphate 3-phosphatidyltransferase (PGS1)
3. PGP(16:0/16:0) + water => phosphate + PG(16:0/16:0); enzyme: Phosphatidylglycerophosphatase GEP4, mitochondrial (GEP4)
4. PG(16:0/16:0) + CDP-DG(16:1(11Z)/24:1(9Z)) => Cytidine monophosphate + Hydrogen Ion + CL(10:0/12:0/16:1(11Z)/24:1(9Z)); enzyme: Cardiolipin synthase (CRD1)
5. CL(10:0/12:0/16:1(11Z)/24:1(9Z)) => 1-MLCL(0:0/16:0/16:0/16:0); enzyme: Cld1p (N1P9W4)
6. 2-MLCL(16:0/16:0/16:0/0:0) => CL(10:0/12:0/16:1(11Z)/24:1(9Z)); enzyme: Taz1p (N1NWI7)

Proteins
Probable 1-acyl-sn-glycerol-3-phosphate acyltransferase (SLC1, YDL052C, P33333); Glycerol-3-phosphate O-acyltransferase 1 (GPT1, YBL011W, P32784); Glycerol-3-phosphate O-acyltransferase 2 (GPT2, YKR067W, P36148); Lysophospholipid acyltransferase (ALE1, YOR175C, Q08548); CDP-diacylglycerol--glycerol-3-phosphate 3-phosphatidyltransferase (PGS1, YCL004W, P25578); Phosphatidate cytidylyltransferase (CDS1, YBR029C, P38221); Cardiolipin synthase (CRD1, YDL142C, Q07560); Lipase 5 (TGL5, YOR081C, Q12043); Lipase 4 (TGL4, YKR089C, P36165); Phosphatidylglycerophosphatase GEP4, mitochondrial (GEP4, YHR100C, P38812); Taz1p (N1NWI7); Cld1p (N1P9W4); Mitochondrial distribution and morphology protein 35 (MDM35, YKL053C-A, O60200); Mitochondrial distribution and morphology protein 10 (MDM10, YAL010C, P18409); Maintenance of mitochondrial morphology protein 1 (MMM1, YLL006W, P41800); Mitochondrial distribution and morphology protein 34 (MDM34, YGL219C, P53083); Phosphatidate cytidylyltransferase, mitochondrial (TAM41, YGR046W, P53230); Protein UPS1, mitochondrial (UPS1, YLR193C, Q05776); Lysophosphatidic acid:oleoyl-CoA acyltransferase 1 (LOA1, YPR139C, Q06508); Mitochondrial distribution and morphology protein 12 (MDM12, YOL009C, Q92328)

Metabolites
Coenzyme A; Glycerol 3-phosphate; Pyrophosphate; LPA(16:0/0:0); Cytidine triphosphate; Palmityl-CoA; Dihydroxyacetone phosphate; Cytidine monophosphate; NADPH; NADP; hexadec-2-enoyl-CoA; palmitoyl-CoA; hydron; water; phosphate; PA(16:0/16:1(9Z)); CL(10:0/12:0/16:1(11Z)/24:1(9Z)); 1-MLCL(0:0/16:0/16:0/16:0); 2-MLCL(16:0/16:0/16:0/0:0); CDP-DG(10:0/12:0); CDP-DG(16:1(11Z)/24:1(9Z)); PA(10:0/12:0); PGP(16:0/16:0); PG(16:0/16:0); Glycerone phosphate